One subsystem of 1177574.116 (emmamglass/ProbioticsAndWomensHealth), a genome-scale metabolic model of Prevotella jejuni: 41 reactions and 21 genes.
The model file names no subsystems; reactions are grouped by the subsystem or pathway that their identifiers have in BiGG, VMH, KEGG or MetaCyc, so a group may be only a fragment of its pathway.
Identifiers like mba:Mbar_A2512 are KEGG genes, often of other species, which seem to stand in for this genome's matching genes.

reaction | equation | compartment | EC | gene rule | PMID
(3R)-3-Hydroxypalmitoyl-[acyl-carrier-protein]:NADP+ oxidoreductase | R-3-hydroxypalmitoyl-acyl-carrierprotein- + NADP + 2 H+ <=> NADPH + 3-oxohexadecanoyl-acp | cytosol | 1.1.1.100, 2.3.1.85, 2.3.1.86 | mba:Mbar_A2512 or pje:CRM71_10855 or sje:AAV35_008410 or pje:CRM71_11890 | -
3-oxoacyl-[acyl-carrier-protein] synthase | Myristoyl-ACP + Malonyl-acyl-carrierprotein- <=> 3-oxohexadecanoyl-acp + CO2 + ACP | cytosol | 2.3.1.179, 2.3.1.180, 2.3.1.41 | pje:CRM71_11830 or pje:CRM71_11840 or aok:A3BBH6_12050 or pje:CRM71_11885 or pje:CRM71_08295 | -
Fatty-Acyl-Acp Hydrolase (N-C8:0) | Octanoyl-ACP + H2O <=> octanoate + ACP + H+ | cytosol | 3.1.2.-, 3.1.2.14 | pje:CRM71_05350 | -
Fatty-Acyl-Acp Hydrolase (N-C10:0) | Decanoyl-ACP + H2O <=> Decanoate + H+ + ACP | cytosol | 3.1.2.-, 3.1.2.14 | pje:CRM71_05350 | -
3.1.2.21-RXN | Dodecanoyl-ACP + H2O <=> ddca + H+ + ACP | cytosol | 3.1.2.14, 3.1.2.21 | pje:CRM71_05350 | -
3-oxo-hexanoyl-[acyl-carrier protein] synthase | Butyryl-ACP + Malonyl-acyl-carrierprotein- <=> 3-Oxohexanoyl-[acp] + CO2 + ACP | cytosol | 2.3.1.179, 2.3.1.180, 2.3.1.41 | pje:CRM71_11830 or pje:CRM71_11840 or aok:A3BBH6_12050 or pje:CRM71_11885 or pje:CRM71_08295 | -
3-Hydroxyhexanoyl-[Acyl-Carrier Protein] Reductase | D-3-Hydroxyhexanoyl-[acp] + NADP <=> NADPH + 3-Oxohexanoyl-[acp] | cytosol | 1.1.1.100, 2.3.1.85, 2.3.1.86 | mba:Mbar_A2512 or pje:CRM71_10855 or sje:AAV35_008410 or pje:CRM71_11890 | -
3-oxo-decanoyl-[acyl-carrier protein] synthase | Octanoyl-ACP + Malonyl-acyl-carrierprotein- <=> 3-oxodecanoyl-acp + CO2 + ACP | cytosol | 2.3.1.179, 2.3.1.180, 2.3.1.41 | pje:CRM71_11830 or pje:CRM71_11840 or aok:A3BBH6_12050 or pje:CRM71_11885 or pje:CRM71_08295 | -
(3R)-3-Hydroxydecanoyl-[acyl-carrier-protein]:NADP+ oxidoreductase | (R)-3-Hydroxydecanoyl-[acyl-carrier protein] + NADP <=> NADPH + H+ + 3-oxodecanoyl-acp | cytosol | 1.1.1.100, 2.3.1.85, 2.3.1.86 | mba:Mbar_A2512 or pje:CRM71_10855 or sje:AAV35_008410 or pje:CRM71_11890 | -
Beta-Ketoacyl-Acp Synthetase | Dodecanoyl-ACP + Malonyl-acyl-carrierprotein- <=> 3-oxotetradecanoyl-acp + CO2 + ACP | cytosol | 2.3.1.179, 2.3.1.180, 2.3.1.41 | pje:CRM71_11830 or pje:CRM71_11840 or aok:A3BBH6_12050 or pje:CRM71_11885 or pje:CRM71_08295 | -
3-Oxo-Meristoyl-[Acyl-Carrier Protein] Reductase | NADP + HMA <=> NADPH + 3-oxotetradecanoyl-acp | cytosol | 1.1.1.100, 2.3.1.85, 2.3.1.86 | mba:Mbar_A2512 or pje:CRM71_10855 or sje:AAV35_008410 or pje:CRM71_11890 | -
3-oxo-octanoyl-[acyl-carrier protein] synthase | Hexanoyl-ACP + H+ + Malonyl-acyl-carrierprotein- <=> 3-oxooctanoyl-acp + CO2 + ACP | cytosol | 2.3.1.179, 2.3.1.180, 2.3.1.41 | pje:CRM71_11830 or pje:CRM71_11840 or aok:A3BBH6_12050 or pje:CRM71_11885 or pje:CRM71_08295 | -
(3R)-3-Hydroxyoctanoyl-[acyl-carrier-protein]:NADP+ oxidoreductase | (R)-3-Hydroxyoctanoyl-[acyl-carrier protein] + NADP <=> NADPH + H+ + 3-oxooctanoyl-acp | cytosol | 1.1.1.100, 2.3.1.85, 2.3.1.86 | mba:Mbar_A2512 or pje:CRM71_10855 or sje:AAV35_008410 or pje:CRM71_11890 | -
Acetoacetyl-[Acyl-Carrier Protein] Synthase | Acetyl-ACP + Malonyl-acyl-carrierprotein- <=> Acetoacetyl-ACP + CO2 + ACP | cytosol | 2.3.1.179, 2.3.1.180, 2.3.1.41 | pje:CRM71_11830 or pje:CRM71_11840 or aok:A3BBH6_12050 or pje:CRM71_11885 or pje:CRM71_08295 | -
(3R)-3-Hydroxybutanoyl-[acyl-carrier protein]:NADP+ oxidoreductase | (R)-3-Hydroxybutanoyl-[acyl-carrier protein] + NADP <=> NADPH + Acetoacetyl-ACP | cytosol | 1.1.1.100, 2.3.1.85, 2.3.1.86 | mba:Mbar_A2512 or pje:CRM71_10855 or sje:AAV35_008410 or pje:CRM71_11890 | -
3-oxo-dodecanoyl-[acyl-carrier protein] synthase | Decanoyl-ACP + Malonyl-acyl-carrierprotein- <=> 3-oxododecanoyl-acp + CO2 + ACP | cytosol | 2.3.1.179, 2.3.1.180, 2.3.1.41 | pje:CRM71_11830 or pje:CRM71_11840 or aok:A3BBH6_12050 or pje:CRM71_11885 or pje:CRM71_08295 | -
3-Oxo-Dodecanoyl-[Acyl-Carrier Protein] Reductase | D-3-Hydroxydodecanoyl-[acp] + NADP <=> NADPH + 3-oxododecanoyl-acp | cytosol | 1.1.1.100, 2.3.1.85, 2.3.1.86 | mba:Mbar_A2512 or pje:CRM71_10855 or sje:AAV35_008410 or pje:CRM71_11890 | -
3-Oxoacyl-[Acyl-Carrier-Protein] Synthase Homolog | hexadecanoyl-acp + H+ + Malonyl-acyl-carrierprotein- <=> 3-Oxostearoyl-[acp] + CO2 + ACP | cytosol | 2.3.1.-, 2.3.1.179, 2.3.1.41 | pje:CRM71_11830 or pje:CRM71_11840 or aok:A3BBH6_12050 or pje:CRM71_11885 or pje:CRM71_08295 | -
FabD | Malonyl-CoA + H+ + ACP <=> CoA + Malonyl-acyl-carrierprotein- | cytosol | 2.3.1.39, 2.3.1.85, 2.3.1.86 | pje:CRM71_09835 | -
C-acyltransferase(decarboxylating, oxoacyl- and enoyl-reducing) | NAD + Myristoyl-ACP <=> (2E)-Tetradecenoyl-[acp] + NADH + 2 H+ | cytosol | 1.3.1.9, 2.3.1.86 | pje:CRM71_07365 | -
C-acyltransferase(decarboxylating, oxoacyl- and enoyl-reducing and | NADP + Myristoyl-ACP <=> NADPH + 2 H+ + (2E)-Tetradecenoyl-[acp] | cytosol | 1.3.1.10, 2.3.1.85 | pje:CRM71_07365 | -
Fatty-Acid Synthase | HMA <=> H2O + (2E)-Tetradecenoyl-[acp] | cytosol | 2.3.1.85, 2.3.1.86, 4.2.1.59 | pje:CRM71_11810 or pje:CRM71_03810 or marb:CJ263_06065 | -
Fatty-Acid Synthase | (R)-3-Hydroxyoctanoyl-[acyl-carrier protein] <=> H2O + (2E)-Octenoyl-[acp] | cytosol | 2.3.1.85, 2.3.1.86, 4.2.1.58 | pje:CRM71_11810 or pje:CRM71_03810 or marb:CJ263_06065 | -
Enoyl-[Acyl-Carrier-Protein] Reductase (Nadph) (N-C8:0) | (2E)-Octenoyl-[acp] + NADPH + H+ <=> NADP + Octanoyl-ACP | cytosol | 1.3.1.10, 1.3.1.39, 2.3.1.85 | pje:CRM71_07365 | -
Trans Oct-2-Enoyl-[Acp] Reductase | NAD + Octanoyl-ACP <=> NADH + H+ + (2E)-Octenoyl-[acp] | cytosol | 1.3.1.9, 2.3.1.86 | pje:CRM71_07365 | -
Fatty-Acid Synthase | D-3-Hydroxyhexanoyl-[acp] <=> H2O + (2E)-Hexenoyl-[acp] | cytosol | 2.3.1.85, 2.3.1.86, 4.2.1.58 | pje:CRM71_11810 or pje:CRM71_03810 or marb:CJ263_06065 | -
Enoyl-[Acyl-Carrier-Protein] Reductase (Nadph) (N-C6:0) | (2E)-Hexenoyl-[acp] + NADPH + H+ <=> NADP + Hexanoyl-ACP | cytosol | 1.3.1.10, 1.3.1.39, 2.3.1.85 | pje:CRM71_07365 | -
Trans Hex-2-Enoyl-[Acp]-Reductase | NAD + Hexanoyl-ACP <=> NADH + H+ + (2E)-Hexenoyl-[acp] | cytosol | 1.3.1.9, 2.3.1.86 | pje:CRM71_07365 | -
Fatty-Acid Synthase | (R)-3-Hydroxydecanoyl-[acyl-carrier protein] <=> H2O + H+ + (2E)-Decenoyl-[acp] | cytosol | 2.3.1.85, 2.3.1.86, 4.2.1.58 | pje:CRM71_11810 or pje:CRM71_03810 or marb:CJ263_06065 | -
2enoyl-acp reductase (c10:0) | NAD + Decanoyl-ACP <=> (2E)-Decenoyl-[acp] + NADH + 2 H+ | cytosol | 1.3.1.9, 2.3.1.86 | pje:CRM71_07365 | -
Enoyl-[Acyl-Carrier-Protein] Reductase (Nadph) (N-C10:0) | NADPH + 2 H+ + (2E)-Decenoyl-[acp] <=> NADP + Decanoyl-ACP | cytosol | 1.3.1.10, 2.3.1.85 | pje:CRM71_07365 | -
Crotonoyl-[Acyl-Carrier-Protein] Hydratase | (R)-3-Hydroxybutanoyl-[acyl-carrier protein] <=> H2O + But-2-enoyl-[acyl-carrier protein] | cytosol | 4.2.1.58 | pje:CRM71_11810 or pje:CRM71_03810 or marb:CJ263_06065 | -
2enoyl-acp reductase (c4:0) | NAD + Butyryl-ACP <=> But-2-enoyl-[acyl-carrier protein] + NADH + 2 H+ | cytosol | 1.3.1.9, 2.3.1.86 | pje:CRM71_07365 | -
Enoyl-[Acyl-Carrier-Protein] Reductase (Nadph) (N-C4:0) | NADPH + 2 H+ + But-2-enoyl-[acyl-carrier protein] <=> NADP + Butyryl-ACP | cytosol | 1.3.1.10 | pje:CRM71_07365 | -
Fatty-Acid Synthase | D-3-Hydroxydodecanoyl-[acp] <=> H2O + (2E)-Dodecenoyl-[acp] | cytosol | 2.3.1.85, 2.3.1.86, 4.2.1.58 | pje:CRM71_11810 or pje:CRM71_03810 or marb:CJ263_06065 | -
Trans Dodec-2-Enoyl-[Acp] Reductase | NAD + Dodecanoyl-ACP <=> (2E)-Dodecenoyl-[acp] + NADH + 2 H+ | cytosol | 1.3.1.9, 2.3.1.86 | pje:CRM71_07365 | -
Enoyl-[Acyl-Carrier-Protein] Reductase (Nadph) (N-C12:0) | NADPH + 2 H+ + (2E)-Dodecenoyl-[acp] <=> NADP + Dodecanoyl-ACP | cytosol | 1.3.1.10, 1.3.1.39, 2.3.1.85 | pje:CRM71_07365 | -
Fatty-Acid Synthase | 2 H+ + R-3-hydroxypalmitoyl-acyl-carrierprotein- <=> H2O + (2E)-Hexadecenoyl-[acp] | cytosol | 2.3.1.85, 2.3.1.86, 4.2.1.61 | pje:CRM71_11810 or pje:CRM71_03810 or marb:CJ263_06065 | -
Hexadecanoyl-[Acyl-Carrier Protein:Malonyl-Coa | (2E)-Hexadecenoyl-[acp] + NADPH + H+ <=> NADP + hexadecanoyl-acp | cytosol | 1.3.1.10, 2.3.1.85 | pje:CRM71_07365 | -
2enoyl-acp reductase (c16:0) | NAD + hexadecanoyl-acp <=> NADH + H+ + (2E)-Hexadecenoyl-[acp] | cytosol | 1.3.1.9, 2.3.1.86 | pje:CRM71_07365 | -
Acyl-Coenzyme A Ligase | Palmitate + ATP + CoA => PPi + AMP + H+ + Palmitoyl-CoA | cytosol | 6.2.1.3 | pje:CRM71_09690 or ipo:Ilyop_2170 or poc:NCTC13071_01094 or pje:CRM71_07315 or cdy:F3K33_18190 or pje:CRM71_10170 | -

Genes: pje:CRM71_05350, pje:CRM71_11830, pje:CRM71_11840, aok:A3BBH6_12050, pje:CRM71_11885, pje:CRM71_08295, mba:Mbar_A2512, pje:CRM71_10855, sje:AAV35_008410, pje:CRM71_11890, pje:CRM71_07365, pje:CRM71_11810, pje:CRM71_03810, marb:CJ263_06065, pje:CRM71_09690, ipo:Ilyop_2170, poc:NCTC13071_01094, pje:CRM71_07315, cdy:F3K33_18190, pje:CRM71_10170, pje:CRM71_09835

Subsystem: Fatty acid biosynthesis